1717.498 (emmamglass/Bacterial_Pathogens_GENRE_Database): D-Glutamine and D-glutamate metabolism
Organism: Corynebacterium diphtheriae
3 reactions and 5 genes.
The model file names no subsystems; reactions are grouped by the subsystem or pathway that their identifiers have in BiGG, VMH, KEGG or MetaCyc, so a group may be only a fragment of its pathway.
Identifiers like ndk:I601_2734 are KEGG genes, often of other species, which seem to stand in for this genome's matching genes.

reaction | equation | compartment | EC | gene rule | PMID
UDP-N-acetylmuramate:L-alanine ligase (ADP-forming) | UDP-MurNAc + ATP + L-Alanine -> UDP-N-acetylmuramoyl-L-alanine + ADP + Phosphate + H+ | cytosol | 6.3.2.8 | ndk:I601_2734 or cds:CDC7B_1594 or mel:Metbo_2217 | -
UDP-N-acetylmuramoyl-L-alanine:D-glutamate ligase(ADP-forming) | D-Glutamate + UDP-N-acetylmuramoyl-L-alanine + ATP -> UDP-N-acetylmuramoyl-L-alanyl-D-glutamate + ADP + Phosphate + H+ | cytosol | 6.3.2.9 | cds:CDC7B_1597 | -
Glutamate Racemase | L-Glutamate <-> D-Glutamate | cytosol | 5.1.1.3 | cdi:DIP1853 | -

Genes: ndk:I601_2734, cds:CDC7B_1594, mel:Metbo_2217, cds:CDC7B_1597, cdi:DIP1853